Reactions with no subsystem in Anaerotruncus sp. G3(2012) (part 5 of 12)
Subsystem of communityA_1235835_3_modelXA_1414720_3_model (LuisSoares/MMinte), a genome-scale metabolic model of Anaerotruncus sp. G3(2012). It holds 2091 reactions and 1324 genes.

- ATP + 5 Phosphoribosylformylglycinamidine <=> ADP + Phosphate + H + AIR in the cytosol_0. 2 Formamido N1 5 phosphoribosylacetamidine cyclo ligase ADP forming, encoded by ((fig|1235835.3.peg.1507) or RefSeq.1235835.3.ASTA01000031.CDS.122578.123615.fwd) or ((fig|1235835.3.peg.1507) or RefSeq.1235835.3.ASTA01000031.CDS.122578.123615.fwd).
- ATP + H2CO3 + AIR => ADP + Phosphate + H + 5 Phosphoribosyl 4 carboxy 5 aminoimidazole in the cytosol_0. NCAIR synthetase and NCAIR mutase, encoded by unknown gene.
- NADP + Glycolate <=> NADPH + Glyoxalate + H in the cytosol_0. glycolate NADP oxidoreductase, encoded by unknown gene and RefSeq_._1235835_._3_._ASTA01000065_._CDS_._10182_._11432_._fwd.
- NAD + Glycolate <=> NADH + Glyoxalate + H in the cytosol_0. Glycolate NAD oxidoreductase, encoded by unknown gene and RefSeq_._1235835_._3_._ASTA01000065_._CDS_._10182_._11432_._fwd.
- Acetyl CoA + Propionyl CoA <=> CoA + 2 Methylacetoacetyl CoA in the cytosol_0. acetyl CoA propanoyl CoA 2 C acetyltransferase, encoded by fig|1235835.3.peg.1439.
- Acetyl CoA + Carboxybiotin carboxyl carrier protein => Malonyl CoA + Holo carboxylase in the cytosol_0. Acetyl CoA carbon dioxide ligase ADP forming, encoded by ((fig|1235835.3.peg.3065) or (fig|1235835.3.peg.3247)) and ((fig|1235835.3.peg.3248) or (fig|1235835.3.peg.3065)).
- NADP + CoA + 3 Oxopropanoate <=> NADPH + H + Malonyl CoA in the cytosol_0. 3 oxopropanoate NADP oxidoreductase CoA malonylating, encoded by (fig|1235835.3.peg.1657) or RefSeq.1235835.3.ASTA01000031.CDS.268781.269860.rev.
- ATP + Acetyl CoA + H2CO3 <=> ADP + Phosphate + H + Malonyl CoA in the cytosol_0. Acetyl CoA carbon dioxide ligase ADP forming, encoded by fig|1235835.3.peg.3064.
- 15 NADPH + Acetyl CoA + 22 H + 8 Malonyl CoA => 7 H2O + 15 NADP + 9 CoA + 8 CO2 + octadecenoate in the cytosol_0. b ketoacyl synthetase n C18 1, encoded by unknown gene.
- ATP + H2CO3 + Holo carboxylase <=> ADP + Phosphate + H + Carboxybiotin carboxyl carrier protein in the cytosol_0. biotin carboxyl carrier protein carbon dioxide ligase ADP forming, encoded by (fig|1235835.3.peg.3243) and (fig|1235835.3.peg.3246) and ((fig|1235835.3.peg.1160) or (fig|1235835.3.peg.447)) and unknown gene.
- Acetyl CoA + Maltose => CoA + Acetyl maltose in the cytosol_0. Acetyl CoA maltose O acetyltransferase, encoded by fig|1235835.3.peg.132.
- Acetyl CoA + Cortisol <=> CoA + Cortell in the cytosol_0. Acetyl CoA cortisol O acetyltransferase, encoded by RefSeq_._1235835_._3_._ASTA01000031_._CDS_._165972_._166661_._fwd.
- Acetyl CoA + L Homoserine <=> CoA + O Acetyl L homoserine in the cytosol_0. Acetyl CoA L homoserine O acetyltransferase, encoded by fig|1235835.3.peg.1037.
- Acetyl CoA + Octanoyl CoA <=> CoA + 3 Oxodecanoyl CoA in the cytosol_0. Octanoyl CoA acetyl CoA C acyltransferase, encoded by fig|1235835.3.peg.1439.
- Acetyl CoA + Histone L lysine <=> CoA + Acetylhistone in the cytosol_0. Acetyl CoA histone acetyltransferase, encoded by RefSeq_._1235835_._3_._ASTA01000014_._CDS_._41157_._41867_._fwd or RefSeq_._1235835_._3_._ASTA01000031_._CDS_._89212_._89811_._fwd.
- Acetyl CoA + Decanoyl CoA <=> CoA + 3 Oxododecanoyl CoA in the cytosol_0. Decanoyl CoA acetyl CoA C acyltransferase, encoded by fig|1235835.3.peg.1439.
- Acetyl CoA + Butyryl CoA <=> CoA + 3 Oxohexanoyl CoA in the cytosol_0. butanoyl CoA acetyl CoA C butanoyltransferase, encoded by (fig|1235835.3.peg.1439) or (fig|1235835.3.peg.1439).
- Acetyl CoA + D Glucosamine1 phosphate => CoA + H + N Acetyl D glucosamine1 phosphate in the cytosol_0. Acetyl CoA D glucosamine 1 phosphate N acetyltransferase, encoded by (fig|1235835.3.peg.1794) and (fig|1235835.3.peg.1794).
- UTP + N Acetyl D glucosamine1 phosphate <=> PPi + UDP N acetylglucosamine in the cytosol_0. UTP N acetyl alpha D glucosamine 1 phosphate uridylyltransferase, encoded by ((fig|1235835.3.peg.1794) and (fig|1235835.3.peg.1794)) or (RefSeq.1235835.3.ASTA01000004.CDS.15622.16836.fwd or (fig|1235835.3.peg.172)).
- UDP N acetylglucosamine <=> UDP N acetyl D galactosamine in the cytosol_0. UDP N acetyl D glucosamine 4 epimerase, encoded by RefSeq.1235835.3.ASTA01000051.CDS.15906.16904.rev or (fig|1235835.3.peg.2650) or RefSeq.1235835.3.ASTA01000072.CDS.13611.14615.rev or (fig|1235835.3.peg.2160).
- H2O + 30 UDP glucose + 30 UDP N acetyl D galactosamine => 30 UDP + 30 H + 30 UMP + tcam in the cytosol_0. TECA4S, encoded by unknown gene.
- UDP N acetylglucosamine + beta D Glucuronyl 1 3 D galactosylproteoglycan <=> UDP + alpha N Acetyl D glucosaminyl 1 4 beta D glucuronosyl 1 3 beta D galactosyl 1 3 beta D galactosyl 1 4 beta D xylosylproteoglycan in the cytosol_0. UDP N acetyl D glucosamine beta D glucuronosyl 1 3 beta D galactosyl 1 3 beta D galactosyl 1 4 beta D xylosyl proteoglycan, encoded by RefSeq_._1235835_._3_._ASTA01000031_._CDS_._155158_._156273_._fwd.
- UDP N acetylglucosamine => UDP N acetyl D mannosamine in the cytosol_0. UDP N acetyl D glucosamine 2 epimerase, encoded by unknown gene.
- CoA + Cephalosporin C <=> Acetyl CoA + Deacetylcephalosporin C in the cytosol_0. acetyl CoA deacetylcephalosporin C O acetyltransferase, encoded by RefSeq_._1235835_._3_._ASTA01000097_._CDS_._17151_._18386_._fwd.
- Acetyl CoA + Lauroyl CoA <=> CoA + 3 Oxotetradecanoyl CoA in the cytosol_0. Lauroyl CoA acetyl CoA C acyltransferase, encoded by fig|1235835.3.peg.1439.
- H2O + IMP <=> FAICAR in the cytosol_0. IMP 1 2 hydrolase decyclizing, encoded by (fig|1235835.3.peg.1510) and (fig|1235835.3.peg.1510).
- ATP + R 1 Aminopropan 2 yl phosphate + Adenosylcobyric acid <=> ADP + Phosphate + H + Adenosyl cobinamide phosphate in the cytosol_0. adenosylcobyric acid R 1 aminopropan 2 yl phosphate ligase, encoded by fig|1235835.3.peg.3355.
- ATP + Adenosyl cobinamide <=> ADP + H + Adenosyl cobinamide phosphate in the cytosol_0. R05221, encoded by (fig|1235835.3.peg.3351) or (fig|1235835.3.peg.1127).
- GTP + Adenosyl cobinamide phosphate <=> PPi + H + Adenosylcobinamide GDP in the cytosol_0. R05222, encoded by fig|1235835.3.peg.3351.
- GTP + Adenosyl cobinamide <=> GDP + H + Adenosyl cobinamide phosphate in the cytosol_0. R06558, encoded by (fig|1235835.3.peg.3351) or (fig|1235835.3.peg.1127).
- ATP + 1 Aminopropan 2 ol + Adenosylcobyric acid <=> ADP + Phosphate + H + Adenosyl cobinamide in the cytosol_0. adenosylcobyric acid R 1 aminopropan 2 ol ligase ADP forming, encoded by fig|1235835.3.peg.3355.
- NAD + CoA + 3MOP => NADH + CO2 + 2 Methylbutyryl CoA in the cytosol_0. S 3 methyl 2 oxopentanoate NAD 2 oxidoreductase CoA methylbutanoylating, encoded by unknown gene.
- O2 + 2 2 Methylbutyryl CoA => 2 H2O + 2 Tiglyl CoA in the cytosol_0. S 2 methylbutanoyl CoA oxygen 2 3 oxidoreductase, encoded by RefSeq_._1235835_._3_._ASTA01000031_._CDS_._58693_._59832_._rev or RefSeq_._1235835_._3_._ASTA01000123_._CDS_._1853_._2992_._fwd.
- D erythro imidazol glycerol phosphate => H2O + imidazole acetol phosphate in the cytosol_0. D erythro 1 Imidazol 4 ylglycerol 3 phosphate hydro lyase, encoded by fig|1235835.3.peg.235.
- H2O + alpha Ribazole 5 phosphate => Phosphate + alpha Ribazole in the cytosol_0. R04594, encoded by fig|1235835.3.peg.3354.
- ATP + H + Cobinamide => Triphosphate + Adenosyl cobinamide in the cytosol_0. ATP cobinamide Cobeta adenosyltransferase, encoded by unknown gene.
- H2O + Trimetaphosphate <=> Triphosphate in the cytosol_0. Trimetaphosphate hydrolase, encoded by RefSeq_._1235835_._3_._ASTA01000095_._CDS_._8335_._8781_._fwd.
- AMP + Triphosphate <=> ADP + PPi in the cytosol_0. adenylate kinase Inorganic triphosphate, encoded by (fig|1235835.3.peg.3143) or RefSeq.1235835.3.ASTA01000093.CDS.89233.89865.fwd.
- ATP + N Acetyl L glutamate <=> ADP + n acetylglutamyl phosphate in the cytosol_0. ATP N acetyl L glutamate 5 phosphotransferase, encoded by ((fig|1235835.3.peg.1038) or RefSeq.1235835.3.ASTA01000018.CDS.135060.135920.fwd) or ((fig|1235835.3.peg.1038) or RefSeq.1235835.3.ASTA01000018.CDS.135060.135920.fwd).
- NADPH + H + n acetylglutamyl phosphate => NADP + Phosphate + 2 Acetamido 5 oxopentanoate in the cytosol_0. N acetyl L glutamate 5 semialdehyde NADP 5 oxidoreductase phosphrylating, encoded by (fig|1235835.3.peg.1036) or RefSeq.1235835.3.ASTA01000018.CDS.132718.133758.fwd.
- NADP + Prephenate => NADPH + CO2 + p hydroxyphenylpyruvate in the cytosol_0. Prephenate NADP oxidoreductasedecarboxylating, encoded by unknown gene.
- Chorismate => Pyruvate + 4 Hydroxybenzoate in the cytosol_0. chorismate pyruvate lyase 4 hydroxybenzoate forming, encoded by unknown gene.
- Chorismate => Isochorismate in the cytosol_0. chorismate hydroxymutase, encoded by unknown gene.
- H2O + Isochorismate => Pyruvate + 2 3 Dihydroxy 2 3 dihydrobenzoate in the cytosol_0. Isochorismate pyruvate hydrolase, encoded by fig|1235835.3.peg.1493.
- LL 2 6 Diaminopimelate <=> meso 2 6 Diaminopimelate in the cytosol_0. LL 2 6 Diaminoheptanedioate 2 epimerase, encoded by RefSeq.1235835.3.ASTA01000004.CDS.50307.51158.fwd or (fig|1235835.3.peg.210).
- H2O + NADP + meso 2 6 Diaminopimelate <=> NADPH + NH3 + H + L 2 Amino 6 oxopimelate in the cytosol_0. meso 2 6 diaminoheptanedioate NADP oxidoreductase deaminating, encoded by fig|1235835.3.peg.3336.
- H + meso 2 6 Diaminopimelate => CO2 + L Lysine in the cytosol_0. meso 2 6 diaminoheptanedioate carboxy lyase L lysine forming, encoded by RefSeq.1235835.3.ASTA01000014.CDS.82551.83852.fwd or (fig|1235835.3.peg.580).
- L Serine => NH3 + Pyruvate in the cytosol_0. L serine ammonia lyase, encoded by ((fig|1235835.3.peg.1890) or (fig|1235835.3.peg.1764)) and ((fig|1235835.3.peg.1889) or (fig|1235835.3.peg.1764)).
- L Serine + Indoleglycerol phosphate => H2O + L Tryptophan + Glyceraldehyde3 phosphate in the cytosol_0. L serine hydro lyase adding 1 C indol 3 ylglycerol 3 phosphate L tryptophan and glyceraldehyde 3 phosphate forming, encoded by fig|1235835.3.peg.2529.
- H2O + Amide <=> NH3 + Carboxylic acid in the cytosol_0. R06134, encoded by (fig|1235835.3.peg.517) or ((fig|1235835.3.peg.2448) or (fig|1235835.3.peg.3575)).
- ATP + CMP + H <=> ADP + CDP in the cytosol_0. ATP CMP phosphotransferase, encoded by (fig|1235835.3.peg.218) or (fig|1235835.3.peg.80) or RefSeq.1235835.3.ASTA01000031.CDS.88530.89222.fwd or (fig|1235835.3.peg.1473) or (fig|1235835.3.peg.14) or (fig|1235835.3.peg.2213) or (fig|1235835.3.peg.2174).
- ATP + CoA + fa6 => PPi + AMP + fa6coa in the cytosol_0. FACOAL160ISO, encoded by fig|1235835.3.peg.842.
- GDP mannose => H2O + GDP 4 dehydro D rhamnose in the cytosol_0. GDP mannose 4 6 hydro lyase GDP 4 dehydro 6 deoxy D mannose forming, encoded by RefSeq.1235835.3.ASTA01000037.CDS.12042.13073.fwd or RefSeq.1235835.3.ASTA01000037.CDS.13141.14088.fwd or (fig|1235835.3.peg.1820) or (fig|1235835.3.peg.1819).
- UDP apiose + Cosmetin <=> UDP + Apiin in the cytosol_0. UDP apiose apigenin 7 O beta D glucoside 2 O beta D apiofuranosyltransferase, encoded by fig|1235835.3.peg.1680.
- H2O + NAD + trans 2 Methyl 5 isopropylhexa 2 5 dienal <=> NADH + 2 H + trans 2 Methyl 5 isopropylhexa 2 5 dienoic acid in the cytosol_0. trans 2 Methyl 5 isopropylhexa 2 5 dienal dehydrogenase, encoded by (fig|1235835.3.peg.1657) or RefSeq.1235835.3.ASTA01000031.CDS.268781.269860.rev.
- => DNA replication in the cytosol_0. DNA replication, encoded by (fig|1235835.3.peg.3074) and ((fig|1235835.3.peg.349) or RefSeq.1235835.3.ASTA01000006.CDS.114639.116621.fwd or (fig|1235835.3.peg.3076)) and ((fig|1235835.3.peg.3011) or RefSeq.1235835.3.ASTA01000038.CDS.29083.30864.fwd or (fig|1235835.3.peg.1957) or (fig|1235835.3.peg.3031) or (fig|1235835.3.peg.1232) or (fig|1235835.3.peg.2244)) and unknown gene and ((fig|1235835.3.peg.512) or (fig|1235835.3.peg.3606) or (fig|1235835.3.peg.2316)) and (fig|1235835.3.peg.2569) and ((fig|1235835.3.peg.1653) or (fig|1235835.3.peg.623)) and (fig|1235835.3.peg.1606) and ((fig|1235835.3.peg.893) or (fig|1235835.3.peg.3324) or RefSeq.1235835.3.ASTA01000099.CDS.7729.8148.fwd or (fig|1235835.3.peg.1444) or (fig|1235835.3.peg.3594) or RefSeq.1235835.3.ASTA01000031.CDS.65988.66443.rev or RefSeq.1235835.3.ASTA01000124.CDS.6370.6789.fwd or RefSeq.1235835.3.ASTA01000017.CDS.83932.84351.fwd) and ((fig|1235835.3.peg.1825) or RefSeq.1235835.3.ASTA01000037.CDS.18192.18716.rev) and unknown gene and (fig|1235835.3.peg.299) and (fig|1235835.3.peg.1826) and unknown gene and (RefSeq.1235835.3.ASTA01000031.CDS.205308.207440.fwd or (fig|1235835.3.peg.1601)) and ((fig|1235835.3.peg.3082) or RefSeq.1235835.3.ASTA01000093.CDS.43741.45063.rev) and (fig|1235835.3.peg.1290) and ((fig|1235835.3.peg.957) or (fig|1235835.3.peg.535)) and (fig|1235835.3.peg.3080) and (fig|1235835.3.peg.1183) and (fig|1235835.3.peg.797) and (fig|1235835.3.peg.412) and (fig|1235835.3.peg.351).
- ATP + Guanidinoethyl methyl phosphate <=> ADP + H + N Phosphoguanidinoethyl methyl phosphate in the cytosol_0. ATP guanidinoethyyl methyl phosphate phosphotransferase, encoded by fig|1235835.3.peg.347.
- ATP + H + dCMP <=> ADP + dCDP in the cytosol_0. ATP dCMP phosphotransferase, encoded by (fig|1235835.3.peg.218) or (fig|1235835.3.peg.80) or RefSeq.1235835.3.ASTA01000031.CDS.88530.89222.fwd or (fig|1235835.3.peg.1473) or (fig|1235835.3.peg.14) or (fig|1235835.3.peg.2213) or (fig|1235835.3.peg.2174).
- R 3 Hydroxybutanoyl CoA <=> H2O + Crotonyl CoA in the cytosol_0. 3R 3 Hydroxybutanoyl CoA hydro lyase, encoded by fig|1235835.3.peg.1437.
- NADH + H + Crotonyl CoA => NAD + Butyryl CoA in the cytosol_0. Butanoyl CoA acceptor 2 3 oxidoreductase, encoded by RefSeq_._1235835_._3_._ASTA01000031_._CDS_._58693_._59832_._rev or RefSeq_._1235835_._3_._ASTA01000123_._CDS_._1853_._2992_._fwd.
- H2O + NAD + 2 4 Diaminopentanoate <=> NADH + NH3 + H + 2 Amino 4 oxopentanoate in the cytosol_0. D threo 2 4 diaminopentanoate NAD oxidoreductase deaminating, encoded by RefSeq_._1235835_._3_._ASTA01000100_._CDS_._3488_._4477_._fwd.
- H2O + NADP + 2 4 Diaminopentanoate <=> NADPH + NH3 + H + 2 Amino 4 oxopentanoate in the cytosol_0. D threo 2 4 diaminopentanoate NADP oxidoreductasedeaminating, encoded by RefSeq_._1235835_._3_._ASTA01000100_._CDS_._3488_._4477_._fwd.
- H2O + H + Guanosine <=> NH3 + Xanthosine in the cytosol_0. Guanosine aminohydrolase, encoded by (fig|1235835.3.peg.239) or (fig|1235835.3.peg.240).
- H2O + Deoxylimonate <=> H + Deoxylimononic acid D ring lactone in the cytosol_0. Deoxylimonate A ring lactonohydrolase, encoded by fig|1235835.3.peg.1937.
- CMP N acetylneuraminate + GT1a <=> CMP + H + GQ1 in the cytosol_0. R05113, encoded by fig|1235835.3.peg.1579.
- 2 3 Dihydroxy isovalerate => H2O + 3 Methyl 2 oxobutanoate in the cytosol_0. 2 3 Dihydroxy 3 methylbutanoate hydro lyase, encoded by RefSeq.1235835.3.ASTA01000064.CDS.34376.36082.rev or (fig|1235835.3.peg.2421).
- R 3 Hydroxyoctanoyl acyl carrier protein <=> H2O + 2E Octenoyl acp in the cytosol_0. 3R 3 Hydroxybutanoyl acyl carrier protein hydro lyase, encoded by RefSeq_._1235835_._3_._ASTA01000031_._CDS_._61783_._62967_._rev.
- NADH + H + 2E Octenoyl acp => NAD + Octanoyl ACP in the cytosol_0. Octanoyl acyl carrier protein malonyl CoA C acyltransferasedecarboxylating oxoacyl and enoyl reducing, encoded by RefSeq_._1235835_._3_._ASTA01000031_._CDS_._61783_._62967_._rev.
- ATP + Nucleoside phosphate <=> ADP + NDP in the cytosol_0. ATP nucleoside phosphate phosphotransferase, encoded by (fig|1235835.3.peg.1179) or RefSeq.1235835.3.ASTA01000020.CDS.32823.33437.fwd.
- Aminoethanol => NH3 + Acetaldehyde in the cytosol_0. ethanolamine ammonia lyase acetaldehyde forming, encoded by (fig|1235835.3.peg.1667) or (fig|1235835.3.peg.1668) or ((fig|1235835.3.peg.3252) or RefSeq.1235835.3.ASTA01000098.CDS.2190.3623.fwd).
- NAD + Ethanol <=> NADH + H + Acetaldehyde in the cytosol_0. ethanol NAD oxidoreductase, encoded by ((fig|1235835.3.peg.2758) or (fig|1235835.3.peg.213)) or ((fig|1235835.3.peg.2758) or (fig|1235835.3.peg.213)).
- GLCN => H2O + 2 keto 3 deoxygluconate in the cytosol_0. D gluconate hydro lyase 2 dehydro 3 deoxy D gluconate forming, encoded by RefSeq_._1235835_._3_._ASTA01000065_._CDS_._1442_._2962_._rev.
- H2O + 2 Hydroxy 6 oxo octa 2 4 dienoate <=> H + Propionate + Oxopent 4 enoate in the cytosol_0. 2 Hydroxy 6 oxo octa 2 4 dienoate acylhydrolase, encoded by fig|1235835.3.peg.3345.
- ATP + Propionate <=> ADP + Propionyl phosphate in the cytosol_0. ATP propanoate phosphotransferase, encoded by (fig|1235835.3.peg.3398) or RefSeq.1235835.3.ASTA01000100.CDS.68727.69923.rev or RefSeq.1235835.3.ASTA01000018.CDS.107302.108495.fwd or (fig|1235835.3.peg.1004).
- H2O + 2 Hydroxy 6 oxo 2 aminophenyl hexa 2 4 dienoate <=> H + Anthranilate + Oxopent 4 enoate in the cytosol_0. 2 hydroxy 6 oxo 2 aminophenyl hexa 2 4 dienoate benzoylhydrolase, encoded by fig|1235835.3.peg.3345.
- H2O + 2 Hydroxy 6 oxo 6 2 carboxyphenyl hexa 2 4 dienoate <=> H + Oxopent 4 enoate + Phthalate in the cytosol_0. R07802, encoded by fig|1235835.3.peg.3345.
- H2O + 2 Hydroxy 6 oxo 7 methylocta 2 4 dienoate <=> H + Oxopent 4 enoate + Isobutyrate in the cytosol_0. 2 Hydroxy 6 oxo 7 methylocta 2 4 dienoate acylhydrolase, encoded by fig|1235835.3.peg.3345.
- ATP + H + Isobutyrate <=> ADP + 2 Methylpropionyl phosphate in the cytosol_0. ATP branched chain fatty acid 1 phosphotransferase, encoded by RefSeq_._1235835_._3_._ASTA01000001_._CDS_._27673_._28878_._fwd.
- H2O + NAD + o Formylbenzoic acid <=> NADH + 2 H + Phthalate in the cytosol_0. 2 formylbenzoate NAD oxidoreductase, encoded by (fig|1235835.3.peg.1657) or RefSeq.1235835.3.ASTA01000031.CDS.268781.269860.rev.
- H2O + PPi => 2 Phosphate + H in the cytosol_0. diphosphate phosphohydrolase, encoded by fig|1235835.3.peg.109.
- NADP + 2 6 Dioxo 6 phenylhexanoate <=> NADPH + H + 2 6 Dioxo 6 phenylhexa 3 enoate in the cytosol_0. 2 6 dioxo 6 phenylhexanoate NADP delta2 oxidoreductase, encoded by fig|1235835.3.peg.192.
- ATP + 1 2 Diacyl sn glycerol ditetradec 7 enoyl <=> ADP + 1 2 ditetradec 7 enoyl sn glycerol 3 phosphate in the cytosol_0. diacylglycerol kinase n C14 1, encoded by fig|1235835.3.peg.866.
- H2O + NAD + alpha Amino acid <=> NADH + NH3 + 2 Oxo acid in the cytosol_0. alpha amino acid NAD oxidoreductase deaminating, encoded by RefSeq_._1235835_._3_._ASTA01000100_._CDS_._3488_._4477_._fwd.
- H2O + NADP + alpha Amino acid <=> NADPH + NH3 + 2 Oxo acid in the cytosol_0. alpha amino acid NADP oxidoreductase deaminating, encoded by RefSeq_._1235835_._3_._ASTA01000100_._CDS_._3488_._4477_._fwd.
- NADPH + H + 3 Oxostearoyl acp <=> NADP + 3 Hydroxystearoyl acp in the cytosol_0. R07763, encoded by RefSeq_._1235835_._3_._ASTA01000097_._CDS_._16379_._17119_._fwd.
- NADP + Pretyrosine => NADPH + CO2 + L Tyrosine in the cytosol_0. L arogenate NADP oxidoreductase, encoded by fig|1235835.3.peg.192.
- ATP + Shikimate <=> ADP + H + 3 phosphoshikimate in the cytosol_0. ATP shikimate 3 phosphotransferase, encoded by fig|1235835.3.peg.3234.
- H2O + Guanosine 3 5 bisdiphosphate => PPi + GDP in the cytosol_0. guanosine 3 5 bisdiphosphate 3 diphosphohydrolase, encoded by fig|1235835.3.peg.1499.
- D Mucic acid => H2O + 5 Dehydro 4 deoxy D glucarate in the cytosol_0. galactarate hydro lyase 5 dehydro 4 deoxy D glucarate forming, encoded by (fig|1235835.3.peg.2424) or ((fig|1235835.3.peg.916) or (fig|1235835.3.peg.277) or RefSeq.1235835.3.ASTA01000018.CDS.21663.22703.rev).
- H + 5 Dehydro 4 deoxy D glucarate => H2O + CO2 + 2 5 Dioxopentanoate in the cytosol_0. 5 Dehydro 4 deoxy D glucarate hydro lyase decarboxylating, encoded by (fig|1235835.3.peg.270) or RefSeq.1235835.3.ASTA01000006.CDS.34106.35176.rev.
- CMP N acetylneuraminate + GD1a <=> CMP + H + GT1b in the cytosol_0. R04661, encoded by fig|1235835.3.peg.1579.
- NAD + R Mandelate <=> NADH + H + Benzoylformate in the cytosol_0. R03790, encoded by (fig|1235835.3.peg.1657) or RefSeq.1235835.3.ASTA01000031.CDS.268781.269860.rev.
- ATP + AMP + H <=> 2 ADP in the cytosol_0. ATP AMP phosphotransferase, encoded by (fig|1235835.3.peg.3143) or RefSeq.1235835.3.ASTA01000093.CDS.89233.89865.fwd.
- H2O + H + dCMP => NH3 + dUMP in the cytosol_0. dCMP aminohydrolase, encoded by fig|1235835.3.peg.2193.
- 4 Coumaroyl CoA + Pelargonin <=> CoA + Pelargonidin 3 O beta D glucoside 5 O 6 coumaroyl beta D glucoside in the cytosol_0. hydroxycinnamoyl CoA anthocyanidin 3 5 diglucoside 5 O glucoside 6 O hydroxycinnamoyltransferase, encoded by fig|1235835.3.peg.1794.
- H2O + L histidinol phosphate => Phosphate + L Histidinol in the cytosol_0. L Histidinol phosphate phosphohydrolase, encoded by fig|1235835.3.peg.1524.
- NAD + L Histidinol <=> NADH + H + L Histidinal in the cytosol_0. L Histidinol NAD oxidoreductase, encoded by (RefSeq.1235835.3.ASTA01000004.CDS.73108.74391.fwd or (fig|1235835.3.peg.233)) or (RefSeq.1235835.3.ASTA01000004.CDS.73108.74391.fwd or (fig|1235835.3.peg.233)).
- H2O + NAD + L Histidinal => NADH + 2 H + L Histidine in the cytosol_0. L histidinal NAD oxidoreductase, encoded by (RefSeq.1235835.3.ASTA01000004.CDS.73108.74391.fwd or (fig|1235835.3.peg.233)) or (RefSeq.1235835.3.ASTA01000004.CDS.73108.74391.fwd or (fig|1235835.3.peg.233)).
- NADH + 2 H + Riboflavin <=> NAD + Reduced riboflavin in the cytosol_0. reduced riboflavin NAD oxidoreductase, encoded by fig|1235835.3.peg.558.
- H2O + H + Cyromazine <=> NH3 + N Cyclopropylammeline in the cytosol_0. R06970, encoded by fig|1235835.3.peg.2193.
- H2O + H + N Cyclopropylammeline <=> NH3 + N Cyclopropylammelide in the cytosol_0. R06971, encoded by fig|1235835.3.peg.2193.
- H2O + H + N Cyclopropylammelide <=> Cyanuric acid + Cyclopropylamine in the cytosol_0. R06972, encoded by fig|1235835.3.peg.2193.
- H2O + NAD + Geranial <=> NADH + 2 H + Geranic acid in the cytosol_0. R08086, encoded by (fig|1235835.3.peg.1657) or RefSeq.1235835.3.ASTA01000031.CDS.268781.269860.rev.
- H2O + gly pro L => Glycine + L Proline in the cytosol_0. methionyl aminopeptidase, encoded by (fig|1235835.3.peg.3144) or (fig|1235835.3.peg.751).
- H2O + NADP + gamma glutamyl gamma butyraldehyde => NADPH + 2 H + gamma Glutamyl GABA in the cytosol_0. R07418, encoded by (fig|1235835.3.peg.1657) or RefSeq.1235835.3.ASTA01000031.CDS.268781.269860.rev.
- ATP + CoA + fa4 => PPi + AMP + fa4coa in the cytosol_0. FACOAL150anteiso, encoded by fig|1235835.3.peg.842.
- L Arabinose <=> L Ribulose in the cytosol_0. L Arabinose aldose ketose isomerase, encoded by (fig|1235835.3.peg.924) or (fig|1235835.3.peg.684).
- ATP + L Ribulose <=> ADP + H + L ribulose 5 phosphate in the cytosol_0. ATP L ribulose 5 phosphotransferase, encoded by fig|1235835.3.peg.1127.
- L ribulose 5 phosphate <=> L Xylulose 5 phosphate in the cytosol_0. L ribulose 5 phosphate 3 epimerase, encoded by fig|1235835.3.peg.1194.
- L Lactate + Ubiquinone 8 => Pyruvate + Ubiquinol 8 in the cytosol_0. lactate oxidation, encoded by (fig|1235835.3.peg.1105) or RefSeq.1235835.3.ASTA01000071.CDS.14612.15565.fwd or (fig|1235835.3.peg.2609) or (fig|1235835.3.peg.2186).
- HMA <=> H2O + 2E Tetradecenoyl acp in the cytosol_0. 3R 3 Hydroxypalmitoyl acyl carrier protein hydro lyase, encoded by RefSeq_._1235835_._3_._ASTA01000031_._CDS_._61783_._62967_._rev.
- NADH + 2 H + 2E Tetradecenoyl acp => NAD + Myristoyl ACP in the cytosol_0. Tetradecanoyl acyl carrier protein malonyl CoA C acyltransferasedecarboxylating oxoacyl and enoyl reducing, encoded by RefSeq_._1235835_._3_._ASTA01000031_._CDS_._61783_._62967_._rev.
- ATP + 1 2 Diisopentadecanoyl sn glycerol <=> ADP + 1 2 diisopentadecanoyl sn glycerol 3 phosphate in the cytosol_0. isopentadecanoyl Diacylglycerol kinase, encoded by fig|1235835.3.peg.866.
- H + D methylmalonyl CoA => CO2 + Propionyl CoA in the cytosol_0. S methylmalonyl CoA carboxy lyase propanoyl CoA forming, encoded by (fig|1235835.3.peg.534) or (fig|1235835.3.peg.3065).
- H2O + H + Biuret <=> CO2 + NH3 + Urea in the cytosol_0. Biuret amidohydrolase, encoded by (fig|1235835.3.peg.1184) or RefSeq.1235835.3.ASTA01000020.CDS.37676.38146.fwd.
- ATP + 1 2 Diacyl sn glycerol dioctadec 11 enoyl <=> ADP + 1 2 dioctadec 11 enoyl sn glycerol 3 phosphate in the cytosol_0. diacylglycerol kinase n C18 1, encoded by fig|1235835.3.peg.866.
- ATP + 1 2 Diacyl sn glycerol dihexadecanoyl <=> ADP + 1 2 dihexadecanoyl sn glycerol 3 phosphate in the cytosol_0. diacylglycerol kinase n C16 0, encoded by fig|1235835.3.peg.866.
- H2O + Dehydroepiandrosterone sulfate <=> Sulfate + H + DHA in the cytosol_0. 3beta Hydroxyandrost 5 en 17 one 3 sulfate sulfohydrolase, encoded by fig|1235835.3.peg.2101.
- NAD + Glycerate <=> NADH + H + Tartronate semialdehyde in the cytosol_0. Glycerate NAD oxidoreductase, encoded by (RefSeq.1235835.3.ASTA01000068.CDS.24230.25135.rev or RefSeq.1235835.3.ASTA01000061.CDS.13398.14282.rev or (fig|1235835.3.peg.2547) or (fig|1235835.3.peg.2357)) or (RefSeq.1235835.3.ASTA01000068.CDS.24230.25135.rev or RefSeq.1235835.3.ASTA01000061.CDS.13398.14282.rev or (fig|1235835.3.peg.2547) or (fig|1235835.3.peg.2357)).
- NADP + Glycerate <=> NADPH + H + Tartronate semialdehyde in the cytosol_0. Glycerate NADP oxidoreductase, encoded by (RefSeq.1235835.3.ASTA01000068.CDS.24230.25135.rev or RefSeq.1235835.3.ASTA01000061.CDS.13398.14282.rev or (fig|1235835.3.peg.2547) or (fig|1235835.3.peg.2357)) or (RefSeq.1235835.3.ASTA01000068.CDS.24230.25135.rev or RefSeq.1235835.3.ASTA01000061.CDS.13398.14282.rev or (fig|1235835.3.peg.2547) or (fig|1235835.3.peg.2357)).
- Caffeoyl CoA + Cyanin <=> CoA + Cyanidin 3 glucoside 5 caffeoylglucoside in the cytosol_0. hydroxycinnamoyl CoA anthocyanidin 3 5 diglucoside 5 O glucoside 6 O hydroxycinnamoyltransferase, encoded by fig|1235835.3.peg.1794.
- GTP + Cytidine <=> GDP + CMP + H in the cytosol_0. GTP cytidine 5 phosphotransferase, encoded by fig|1235835.3.peg.139.
- ATP + Riboflavin <=> ADP + FMN + H in the cytosol_0. ATP riboflavin 5 phosphotransferase, encoded by (fig|1235835.3.peg.2904) and (fig|1235835.3.peg.2904).
- ATP + FMN => PPi + FAD in the cytosol_0. ATP FMN adenylyltransferase, encoded by (fig|1235835.3.peg.2904) and (fig|1235835.3.peg.2904).
- 2 5 Aminolevulinate => 2 H2O + H + Porphobilinogen in the cytosol_0. 5 aminolevulinate hydro lyase adding 5 aminolevulinate and cyclizing porphobilinogen forming, encoded by fig|1235835.3.peg.2529.
- H2O + 4 Porphobilinogen => 4 NH3 + Hydroxymethylbilane in the cytosol_0. porphobilinogen 4 2 carboxyethyl 3 carboxymethylpyrrol 2 ylmethyltransferase hydrolysing, encoded by RefSeq.1235835.3.ASTA01000068.CDS.6852.7733.rev or (fig|1235835.3.peg.2531).
- Hydroxymethylbilane <=> H2O + UroporphyrinogenIII in the cytosol_0. Hydroxymethylbilane hydro lyasecyclizing, encoded by fig|1235835.3.peg.2530.
- Caffeoyl CoA + Delphin <=> CoA + Delphinidin 3 glucoside 5 caffoyl glucoside in the cytosol_0. hydroxycinnamoyl CoA anthocyanidin 3 5 diglucoside 5 O glucoside 6 O hydroxycinnamoyltransferase, encoded by fig|1235835.3.peg.1794.
- Tartrate => H2O + Oxaloacetate in the cytosol_0. R tartrate hydro lyase oxaloacetate forming, encoded by (fig|1235835.3.peg.22) or (fig|1235835.3.peg.806).
- H + L Threonine phosphate => CO2 + R 1 Aminopropan 2 yl phosphate in the cytosol_0. L threonine O 3 phosphate carboxy lyase, encoded by fig|1235835.3.peg.3356.
- <=>. ATP ADP phosphatransferase, encoded by RefSeq_._1235835_._3_._ASTA01000031_._CDS_._224377_._224934_._fwd.
- NAD + 5beta Cholestane 3alpha 7alpha 26 triol <=> NADH + H + 3alpha 7alpha Dihydroxy 5beta cholestan 26 al in the cytosol_0. R04805, encoded by (fig|1235835.3.peg.2758) or (fig|1235835.3.peg.213).
- Xylose <=> D Lyxulose in the cytosol_0. D xylose aldose ketose isomerase, encoded by (fig|1235835.3.peg.2354) or RefSeq.1235835.3.ASTA01000061.CDS.9254.10591.fwd or (fig|1235835.3.peg.309).
- D Glucarate => H2O + 2 Dehydro 3 deoxy D glucarate in the cytosol_0. D glucarate hydro lyase, encoded by RefSeq.1235835.3.ASTA01000065.CDS.8785.10113.fwd or (fig|1235835.3.peg.2431).
- H2O + NAD + 3 Methylsalicylaldehyde <=> NADH + 2 H + 3 Methylsalicylate in the cytosol_0. R06914, encoded by (fig|1235835.3.peg.1657) or RefSeq.1235835.3.ASTA01000031.CDS.268781.269860.rev.
- => RNA transcription in the cytosol_0. RNA transcription, encoded by unknown gene and (RefSeq.1235835.3.ASTA01000038.CDS.30864.31949.fwd or (fig|1235835.3.peg.1958)) and (RefSeq.1235835.3.ASTA01000093.CDS.46046.46381.fwd or (fig|1235835.3.peg.3085)) and unknown gene and (fig|1235835.3.peg.3151) and unknown genes and RefSeq.1235835.3.ASTA01000017.CDS.750.1790.fwd and (fig|1235835.3.peg.734) and unknown gene and ((fig|1235835.3.peg.1604) or RefSeq.1235835.3.ASTA01000031.CDS.209777.210466.fwd) and (fig|1235835.3.peg.733) and (fig|1235835.3.peg.2911).
- NADP + Glycerate <=> NADPH + H + Hydroxypyruvate in the cytosol_0. D Glycerate NADP 2 oxidoreductase, encoded by RefSeq_._1235835_._3_._ASTA01000065_._CDS_._10182_._11432_._fwd or RefSeq_._1235835_._3_._ASTA01000065_._CDS_._10182_._11432_._fwd.
- NAD + Glycerate <=> NADH + H + Hydroxypyruvate in the cytosol_0. D Glycerate NAD 2 oxidoreductase, encoded by RefSeq_._1235835_._3_._ASTA01000065_._CDS_._10182_._11432_._fwd or RefSeq_._1235835_._3_._ASTA01000065_._CDS_._10182_._11432_._fwd.
- H + Hydroxypyruvate <=> CO2 + Glycolaldehyde in the cytosol_0. hydroxypyruvate carboxy lyase glycolaldehyde forming, encoded by (fig|1235835.3.peg.392) or RefSeq.1235835.3.ASTA01000008.CDS.27316.27645.fwd.
- NADP + 3 Dehydro L gulonate <=> NADPH + H + 2 3 Dioxo L gulonate in the cytosol_0. 3 Dehydro L gulonate NADP 2 oxidoreductase, encoded by (fig|1235835.3.peg.250) or (fig|1235835.3.peg.250).
- NAD + 3 Dehydro L gulonate <=> NADH + H + 2 3 Dioxo L gulonate in the cytosol_0. 3 Dehydro L gulonate NAD 2 oxidoreductase, encoded by (fig|1235835.3.peg.250) or (fig|1235835.3.peg.250).
- Formamide <=> H2O + HCN in the cytosol_0. formamide hydro lyase cyanide forming, encoded by fig|1235835.3.peg.3071.
- ATP + Lipoate <=> PPi + Lipoyl AMP in the cytosol_0. ATP lipoate adenylyltransferase, encoded by fig|1235835.3.peg.255.
- H2O + Dihydrophloroglucinol <=> H + 3 Hydroxy 5 oxohexanoate in the cytosol_0. R07831, encoded by fig|1235835.3.peg.3345.
- H2O + 1 tetradec 7 enoyl sn glycerol 3 phosphate => 2 H + Glycerol 3 phosphate + tetradecenoate in the cytosol_0. Lysophospholipase L1 2 acylglycerophosphotidate n C14 1 periplasm, encoded by fig|1235835.3.peg.1937.
- H2O + 6 Oxo 2 hydroxy 7 4 chlorophenyl 3 8 8 trichloroocta 2E 4E 7E trienoate <=> H + 2 4 Chlorophenyl 3 3 dichloropropenoate + 2 Hydroxy 3 chloropenta 2 4 dienoate in the cytosol_0. R05363, encoded by fig|1235835.3.peg.3345.
- H2O + N Methylhexanamide <=> Methanamine + Hexanoate in the cytosol_0. N Methylhexanamide amidohydrolase, encoded by fig|1235835.3.peg.1902.
- 2 H + 2 O2 => O2 + H2O2 in the cytosol_0. superoxide superoxide oxidoreductase, encoded by fig|1235835.3.peg.3194.
- H2O + NADP + 2 5 Diaminohexanoate <=> NADPH + NH3 + H + 2 Amino 5 oxohexanoate in the cytosol_0. 2 5 Diaminohexanoate NADP oxidoreductase deaminating, encoded by RefSeq_._1235835_._3_._ASTA01000100_._CDS_._3488_._4477_._fwd.
- H2O + NAD + 2 5 Diaminohexanoate <=> NADH + NH3 + H + 2 Amino 5 oxohexanoate in the cytosol_0. 2 5 Diaminohexanoate NAD oxidoreductase deaminating, encoded by RefSeq_._1235835_._3_._ASTA01000100_._CDS_._3488_._4477_._fwd.
- H2O + GTP => Formate + H + 7 8 Dihydroneopterin 3 triphosphate in the cytosol_0. GTP 7 8 8 9 dihydrolase, encoded by (fig|1235835.3.peg.561) or RefSeq.1235835.3.ASTA01000014.CDS.61832.63523.fwd.
- H2O + Choline sulfate => Sulfate + H + Choline in the cytosol_0. Choline sulfate sulfohydrolase, encoded by fig|1235835.3.peg.2101.
- NADP + Choline <=> NADPH + H + Betaine aldehyde in the cytosol_0. R08558, encoded by (fig|1235835.3.peg.2758) or (fig|1235835.3.peg.213).
- NAD + Choline <=> NADH + H + Betaine aldehyde in the cytosol_0. R08557, encoded by (fig|1235835.3.peg.2758) or (fig|1235835.3.peg.213).
- H2O + NAD + 1 Hydroxy 2 naphthaldehyde <=> NADH + 2 H + 1 Hydroxy 2 naphthoate in the cytosol_0. R05649, encoded by (fig|1235835.3.peg.1657) or RefSeq.1235835.3.ASTA01000031.CDS.268781.269860.rev.
- 2 Oxo 6 aminocaproate => H2O + H + delta1 Piperideine 2 carboxylate in the cytosol_0. R04175, encoded by unknown gene.
- H2O + Ala Leu => L Alanine + L Leucine in the cytosol_0. RXN0 6979c, encoded by (fig|1235835.3.peg.3144) or (fig|1235835.3.peg.751).
- ATP + L Homoserine <=> ADP + H + O Phospho L homoserine in the cytosol_0. ATP L homoserine O phosphotransferase, encoded by (fig|1235835.3.peg.29) or RefSeq.1235835.3.ASTA01000001.CDS.26640.27542.fwd.
- H2O + O Phospho L homoserine => Phosphate + L Threonine in the cytosol_0. O phospho L homoserine phosphate lyase adding waterL threonine forming, encoded by (fig|1235835.3.peg.1803) or RefSeq.1235835.3.ASTA01000036.CDS.21819.23309.rev.
- NAD + trans 3 Chloro 2 propene 1 ol <=> NADH + H + 3 Chloroallyl aldehyde in the cytosol_0. trans 3 Chloro 2 propene 1 ol NAD oxidoreductase, encoded by (fig|1235835.3.peg.2758) or (fig|1235835.3.peg.213).
- D Galacturonate <=> D Tagaturonate in the cytosol_0. D Galacturonate aldose ketose isomerase, encoded by ((fig|1235835.3.peg.1867) or (fig|1235835.3.peg.3067)) or RefSeq.1235835.3.ASTA01000004.CDS.76646.77371.fwd.
- NAD + D Altronate <=> NADH + H + D Tagaturonate in the cytosol_0. D Altronate NAD 3 oxidoreductase, encoded by fig|1235835.3.peg.3070.
- NAD + Secondary alcohol <=> NADH + H + Ketone in the cytosol_0. Secondary, encoded by (fig|1235835.3.peg.2758) or (fig|1235835.3.peg.213).
- ATP + CoA + fa12 => PPi + AMP + fa12coa in the cytosol_0. FACOAL170anteiso, encoded by fig|1235835.3.peg.842.
- NAD + cis 3 Chloro 2 propene 1 ol <=> NADH + H + cis 3 Chloroallyl aldehyde in the cytosol_0. cis 3 chloro 2 propene 1 ol NAD oxidoreductase, encoded by (fig|1235835.3.peg.2758) or (fig|1235835.3.peg.213).
- H2O + 2 Hydroxy 6 oxonona 2 4 diene 1 9 dioate => Succinate + H + Oxopent 4 enoate in the cytosol_0. 2 Hydroxy 6 oxonona 2 4 diene 1 9 dioate succinylhydrolase, encoded by fig|1235835.3.peg.3345.
- H2O + NAD + NH3 <=> NADH + 2 H + Hydroxylamine in the cytosol_0. ammonia NAD oxidoreductase, encoded by RefSeq.1235835.3.ASTA01000011.CDS.10992.12593.rev or (fig|1235835.3.peg.462).
- NADH + 2 H + But 2 enoyl acyl carrier protein => NAD + Butyryl ACP in the cytosol_0. Butyryl acyl carrier protein malonyl CoA C acyltransferasedecarboxylating oxoacyl and enoyl reducing, encoded by RefSeq_._1235835_._3_._ASTA01000031_._CDS_._61783_._62967_._rev.
- D Glucarate => H2O + 5 Dehydro 4 deoxy D glucarate in the cytosol_0. D Glucarate hydro lyase, encoded by RefSeq.1235835.3.ASTA01000065.CDS.8785.10113.fwd or (fig|1235835.3.peg.2431).
- => Protein biosynthesis in the cytosol_0. Protein biosynthesis, encoded by (fig|1235835.3.peg.2789) and (fig|1235835.3.peg.3138) and (fig|1235835.3.peg.3139) and (fig|1235835.3.peg.3134) and (fig|1235835.3.peg.3124) and (fig|1235835.3.peg.1443) and (fig|1235835.3.peg.1556) and (fig|1235835.3.peg.3136) and (fig|1235835.3.peg.3126) and (fig|1235835.3.peg.3125) and (fig|1235835.3.peg.824) and ((fig|1235835.3.peg.1639) or RefSeq.1235835.3.ASTA01000031.CDS.248834.250228.fwd) and (fig|1235835.3.peg.1999) and (fig|1235835.3.peg.2766) and (fig|1235835.3.peg.873) and (fig|1235835.3.peg.2365) and (fig|1235835.3.peg.736) and (fig|1235835.3.peg.3130) and (fig|1235835.3.peg.1613) and (fig|1235835.3.peg.769) and (fig|1235835.3.peg.747) and (fig|1235835.3.peg.3149) and (fig|1235835.3.peg.874) and unknown gene and (fig|1235835.3.peg.1586) and (RefSeq.1235835.3.ASTA01000031.CDS.222990.224372.fwd or (fig|1235835.3.peg.1616)) and (fig|1235835.3.peg.3141) and ((fig|1235835.3.peg.1185) or RefSeq.1235835.3.ASTA01000020.CDS.38143.39063.fwd) and (fig|1235835.3.peg.3213) and (fig|1235835.3.peg.3215) and (fig|1235835.3.peg.3127) and (fig|1235835.3.peg.3084) and (fig|1235835.3.peg.3216) and (fig|1235835.3.peg.3118) and (fig|1235835.3.peg.1828) and (fig|1235835.3.peg.1597) and (fig|1235835.3.peg.1598) and (fig|1235835.3.peg.2556) and (fig|1235835.3.peg.3095) and (fig|1235835.3.peg.3148) and (fig|1235835.3.peg.3123) and unknown genes and (fig|1235835.3.peg.1445) and (fig|1235835.3.peg.3131) and (fig|1235835.3.peg.3132) and (fig|1235835.3.peg.3386) and (fig|1235835.3.peg.735) and (fig|1235835.3.peg.290) and (fig|1235835.3.peg.3128) and (fig|1235835.3.peg.3133) and (fig|1235835.3.peg.3137) and unknown gene and (fig|1235835.3.peg.3140) and (fig|1235835.3.peg.3212) and (fig|1235835.3.peg.1637) and (fig|1235835.3.peg.2898) and unknown gene and (fig|1235835.3.peg.704) and (fig|1235835.3.peg.2946) and (fig|1235835.3.peg.3135) and (fig|1235835.3.peg.3267) and (fig|1235835.3.peg.3122) and (fig|1235835.3.peg.3129) and (fig|1235835.3.peg.1854) and unknown gene and (fig|1235835.3.peg.3150) and (fig|1235835.3.peg.1614) and (fig|1235835.3.peg.3117) and (fig|1235835.3.peg.1963) and (fig|1235835.3.peg.3121) and (fig|1235835.3.peg.685) and (fig|1235835.3.peg.3147) and (fig|1235835.3.peg.2942) and (fig|1235835.3.peg.178) and (fig|1235835.3.peg.3152) and (fig|1235835.3.peg.2366).